De Novo Triacylglycerol Biosynthesis TG(20:0/18:4(6Z,9Z,12Z,15Z)/20:3(8Z,11Z,14Z)) (SMP0140534)

Organism: Mus musculus
Category: Metabolite Pathway / Metabolic

Summary
A triglyceride (TG, triacylglycerol, TAG, or triacylglyceride) is an ester derived from glycerol and three fatty acids. Triglycerides are the main constituents of body fat in humans and other animals, as well as vegetable fat. They are also present in the blood to enable the bidirectional transference of adipose fat and blood glucose from the liver, and are a major component of human skin oils. (Wikipedia) De novo biosynthesis of triglycerides is also known as the phosphatidic acid pathway, and it is mainly associated with the liver and adipose tissue. All membrane-localized enzymes are coloured dark green in the image. First, dihydroxyacetone phosphate (or glycerone phosphate) from glycolysis is used by the cytosolic enzyme glycerol-3-phosphate dehydrogenase [NAD(+)] to synthesize sn-glycerol 3-phosphate. Second, the mitochondrial outer membrane enzyme glycerol-3-phosphate acyltransferase esterifies an acyl-group to the sn-1 position of sn-glycerol 3-phosphate to form 1-acyl-sn-glycerol 3-phosphate (lysophosphatidic acid or LPA). The next three steps are localized to the endoplasmic reticulum membrane. The enzyme 1-acyl-sn-glycerol-3-phosphate acyltransferase converts LPA into phosphatidic acid (1,2-diacyl-sn-glycerol 3-phosphate) by esterifying an acyl-group to the sn-2 position of the glycerol backbone. Next, magnesium-dependent phosphatidate phosphatase catalyzes the conversion of phosphatidic acid into diacylglycerol. Last, the enzyme diacylglycerol O-acyltransferase synthesizes triacylglycerol from diacylglycerol and a fatty acyl-CoA.

Reactions among these elements
1. Dihydroxyacetone phosphate + NADH => Glycerol 3-phosphate + NAD; enzyme: Glycerol-3-phosphate dehydrogenase [NAD(+)], cytoplasmic (Gpd1)
2. Eicosanoyl-CoA + Glycerol 3-phosphate => Coenzyme A + LysoPA(20:0/0:0); enzyme: Glycerol-3-phosphate acyltransferase (Gpam)
3. LysoPA(20:0/0:0) + Stearidonoyl-CoA => Coenzyme A + PA(20:0/18:4(6Z,9Z,12Z,15Z)); enzyme: 1-Acyl-sn-glycerol-3-phosphate acyltransferase
4. PA(20:0/18:4(6Z,9Z,12Z,15Z)) + Water => DG(20:0/18:4(6Z,9Z,12Z,15Z)/0:0) + Phosphate; enzyme: Phosphatidate phosphatase
5. DG(20:0/18:4(6Z,9Z,12Z,15Z)/0:0) + Dihomo-γ-Linolenoyl-CoA => TG(20:0/18:4(6Z,9Z,12Z,15Z)/20:3(8Z,11Z,14Z)) + Coenzyme A; enzyme: Diacylglycerol O-acyltransferase

Proteins
Glycerol-3-phosphate dehydrogenase [NAD(+)], cytoplasmic (Gpd1, P13707); Glycerol-3-phosphate dehydrogenase [NAD(+)], cytoplasmic (Gpd1, Q5DTS5); Glycerol-3-phosphate acyltransferase; 1-acyl-sn-glycerol-3-phosphate acyltransferase

Genes in the diagram
Gpam, Agpat1, Lpin1, Dgat1

Metabolites
Coenzyme A; DG(20:0/18:4(6Z,9Z,12Z,15Z)/0:0); Dihomo-γ-Linolenoyl-CoA; Dihydroxyacetone phosphate; Eicosanoyl-CoA; Glycerol 3-phosphate; Hydrogen Ion; LysoPA(20:0/0:0); NAD; NADH; PA(20:0/18:4(6Z,9Z,12Z,15Z)); Phosphate; Stearidonoyl-CoA; TG(20:0/18:4(6Z,9Z,12Z,15Z)/20:3(8Z,11Z,14Z)); Water

References
PMID 3027100, PMID 3755721, PMID 3015943, PMID 1721057, PMID 16682971, PMID 16141072, PMID 9299423, PMID 14656967, PMID 15367102, PMID 11792863, PMID 11138012, PMID 9789033